Pathway: Mycolic acid biosynthesis - Bifidobacterium bifidum PRL2010
KEGG pathway bbp00074
Organism: Bifidobacterium bifidum PRL2010 (Prokaryotes > Bacteria > Actinomycetota > Bifidobacterium)
The steps and any description are KEGG's general ones. This genome's genes are matched to them by orthology.
Class: Metabolism > Lipid metabolism

Reactions:
  Acetyl-CoA => Malonyl-CoA. ATP + Acetyl-CoA + HCO3- <=> ADP + Orthophosphate + Malonyl-CoA (R00742, EC 6.4.1.2). Catalysed by acetyl-CoA/propionyl-CoA/long-chain acyl-CoA carboxylase, biotin carboxylase, biotin carboxyl carrier protein: accC (BBPR_1640).
  Malonyl-CoA + Acyl-carrier protein => Malonyl-[acyl-carrier protein]. Malonyl-CoA + Acyl-carrier protein <=> CoA + Malonyl-[acyl-carrier protein] (R01626, EC 2.3.1.-). Catalysed by fatty acid synthase, bacteria type: fas (BBPR_1638).
  Very-long-chain acyl-CoA => Very-long-chain alpha-carboxyacyl-CoA. ATP + Very-long-chain acyl-CoA + HCO3- <=> ADP + Orthophosphate + Very-long-chain alpha-carboxyacyl-CoA (R13256, EC 6.4.1.-). Catalysed by acetyl-CoA/propionyl-CoA/long-chain acyl-CoA carboxylase, biotin carboxylase, biotin carboxyl carrier protein: accC.
  Apo-[acyl-carrier protein] => Acyl-carrier protein. CoA + Apo-[acyl-carrier protein] <=> Adenosine 3',5'-bisphosphate + Acyl-carrier protein (R01625, EC 2.7.8.7). Catalysed by holo-[acyl-carrier protein] synthase: BBPR_1637.
